2828363.26 (emmamglass/ProbioticsAndWomensHealth): Vitamin B6 metabolism
Organism: Corynebacterium kroppenstedtii
4 reactions and 3 genes.
The model file names no subsystems; reactions are grouped by the subsystem or pathway that their identifiers have in BiGG, VMH, KEGG or MetaCyc, so a group may be only a fragment of its pathway.
Identifiers like ckp:ckrop_0694 are KEGG genes, often of other species, which seem to stand in for this genome's matching genes.

1. O-Phospho-4-hydroxy-L-threonine phospho-lyase (adding water) (rxn03446_c), EC 4.2.3.1
   4-(Phosphonooxy)-threonine + H2O → 4-Hydroxy-L-threonine + Phosphate  (cytosol)
   Genes: ckp:ckrop_0694

2. NAD-dependent threonine 4-phosphate dehydrogenase (rxn03951_c), EC 1.1.1.262
   NAD + 4-(Phosphonooxy)-threonine ⇌ 2-Amino-3-oxo-4-phosphonooxybutyrate + NADH + H+  (cytosol)
   Genes: rhj:HZY79_12550

3. rxn05116 (rxn05116_c)
   H+ + 2-Amino-3-oxo-4-phosphonooxybutyrate → 3-Amino-2-oxopropyl phosphate + CO2  (cytosol)
   Genes: rhj:HZY79_12550

4. O-Phospho-4-hydroxy-L-threonine:2-oxoglutarate aminotransferase (rxn03445_c), EC 2.6.1.52
   4-(Phosphonooxy)-threonine + 2-Oxoglutarate ⇌ 2-Oxo-3-hydroxy-4-phosphobutanoate + L-Glutamate  (cytosol)
   Genes: ckp:ckrop_0443